Metabolic pathways - Sinorhizobium meliloti GR4 (part 10 of 10)
KEGG pathway smeg01100
Organism: Sinorhizobium meliloti GR4 (Prokaryotes > Bacteria > Alphaproteobacteria > Sinorhizobium)
Projected from a reference pathway through KEGG orthologs, so not all of it need apply to this organism.

[Further reactions]
(3R)-3-Hydroxyacyl-[acyl-carrier protein] <=> trans-2,3-Dehydroacyl-[acyl-carrier protein]. (3R)-3-Hydroxyacyl-[acyl-carrier protein] <=> trans-2,3-Dehydroacyl-[acyl-carrier protein] + H2O (R10208, EC 4.2.1.59). Catalysed by 3-hydroxyacyl-[acyl-carrier protein] dehydratase / trans-2-decenoyl-[acyl-carrier protein] isomerase: C770_GR4Chr0256; 3-hydroxyacyl-[acyl-carrier-protein] dehydratase: C770_GR4Chr1522, C770_GR4Chr1995.
UDP-N-acetylmuramoyl-L-alanine <=> UDP-N-acetylmuramoyl-L-alanyl-D-glutamate. ATP + UDP-N-acetylmuramoyl-L-alanine + D-Glutamate <=> ADP + Orthophosphate + UDP-N-acetylmuramoyl-L-alanyl-D-glutamate (R02783, EC 6.3.2.9). Catalysed by UDP-N-acetylmuramoylalanine--D-glutamate ligase: C770_GR4Chr2234.
UDP-N-acetylmuramoyl-L-alanyl-gamma-D-glutamyl-L-lysine <=> UDPMurNAc(oyl-L-Ala-D-gamma-Glu-L-Lys-D-Ala-D-Ala). ATP + UDP-N-acetylmuramoyl-L-alanyl-gamma-D-glutamyl-L-lysine + D-Alanyl-D-alanine <=> ADP + Orthophosphate + UDPMurNAc(oyl-L-Ala-D-gamma-Glu-L-Lys-D-Ala-D-Ala) (R04573, EC 6.3.2.10). Catalysed by UDP-N-acetylmuramoyl-tripeptide--D-alanyl-D-alanine ligase: C770_GR4Chr2236.
UDPMurNAc(oyl-L-Ala-D-gamma-Glu-L-Lys-D-Ala-D-Ala) <=> MurAc(oyl-L-Ala-D-gamma-Glu-L-Lys-D-Ala-D-Ala)-diphospho-undecaprenol. UDPMurNAc(oyl-L-Ala-D-gamma-Glu-L-Lys-D-Ala-D-Ala) + di-trans,poly-cis-Undecaprenyl phosphate <=> UMP + MurAc(oyl-L-Ala-D-gamma-Glu-L-Lys-D-Ala-D-Ala)-diphospho-undecaprenol (R05629, EC 2.7.8.13). Catalysed by phospho-N-acetylmuramoyl-pentapeptide-transferase: C770_GR4Chr2235.
MurAc(oyl-L-Ala-D-gamma-Glu-L-Lys-D-Ala-D-Ala)-diphospho-undecaprenol <=> Undecaprenyl-diphospho-N-acetylmuramoyl-(N-acetylglucosamine)-L-alanyl-gamma-D-glutamyl-L-lysyl-D-alanyl-D-alanine. MurAc(oyl-L-Ala-D-gamma-Glu-L-Lys-D-Ala-D-Ala)-diphospho-undecaprenol + UDP-N-acetyl-alpha-D-glucosamine <=> Undecaprenyl-diphospho-N-acetylmuramoyl-(N-acetylglucosamine)-L-alanyl-gamma-D-glutamyl-L-lysyl-D-alanyl-D-alanine + UDP (R05662, EC 2.4.1.227). Catalysed by UDP-N-acetylglucosamine--N-acetylmuramyl-(pentapeptide) pyrophosphoryl-undecaprenol N-acetylglucosamine transferase: C770_GR4Chr2232.
XTP <=> Xanthosine 5'-phosphate. XTP + H2O <=> Xanthosine 5'-phosphate + Diphosphate (R02720, EC 3.6.1.66). Catalysed by XTP/dITP diphosphohydrolase: C770_GR4Chr0383.
Pantetheine <=> Pantetheine 4'-phosphate. ATP + Pantetheine <=> ADP + Pantetheine 4'-phosphate (R02971, EC 2.7.1.33). Catalysed by type I pantothenate kinase: C770_GR4Chr0049.
UDP-N-acetylmuramoyl-L-alanine <=> UDP-N-acetylmuramate. ATP + UDP-N-acetylmuramate + L-Alanine <=> ADP + Orthophosphate + UDP-N-acetylmuramoyl-L-alanine (R03193, EC 6.3.2.8). Catalysed by UDP-N-acetylmuramate--alanine ligase: C770_GR4Chr2231.
O-Acetyl-L-homoserine <=> L-Cystathionine. O-Acetyl-L-homoserine + L-Cysteine <=> L-Cystathionine + Acetate (R03217, EC 2.5.1.48). Catalysed by cystathionine gamma-synthase: C770_GR4Chr0084.
4-Trimethylammoniobutanal <=> 4-Trimethylammoniobutanoate. 4-Trimethylammoniobutanal + NAD+ + H2O <=> 4-Trimethylammoniobutanoate + NADH + H+ (R03283, EC 1.2.1.3). Catalysed by aldehyde dehydrogenase (NAD+): C770_GR4Chr2605, C770_GR4pC0382, C770_GR4pD0774.
2-Carboxy-2,5-dihydro-5-oxofuran-2-acetate <=> 3-Carboxy-cis,cis-muconate (R03307, EC 5.5.1.2). Catalysed by 3-carboxy-cis,cis-muconate cycloisomerase: C770_GR4pD0137.
3-Carboxy-cis,cis-muconate <=> 3,4-Dihydroxybenzoate. 3,4-Dihydroxybenzoate + Oxygen <=> 3-Carboxy-cis,cis-muconate (R01631, EC 1.13.11.3). Catalysed by protocatechuate 3,4-dioxygenase, alpha subunit: C770_GR4pD0136; protocatechuate 3,4-dioxygenase, beta subunit: C770_GR4pD0135.
2-Carboxy-2,5-dihydro-5-oxofuran-2-acetate <=> 2-Oxo-2,3-dihydrofuran-5-acetate. 2-Carboxy-2,5-dihydro-5-oxofuran-2-acetate <=> 2-Oxo-2,3-dihydrofuran-5-acetate + CO2 (R03470, EC 4.1.1.44). Catalysed by 4-carboxymuconolactone decarboxylase: C770_GR4pA079, C770_GR4pD0134.
2',3'-Cyclic AMP <=> 3'-AMP. 2',3'-Cyclic AMP + H2O <=> 3'-AMP (R03537, EC 3.1.4.16). Catalysed by 2',3'-cyclic-nucleotide 2'-phosphodiesterase / 3'-nucleotidase: C770_GR4Chr1663; 2',3'-cyclic-nucleotide 2'-phosphodiesterase: C770_GR4Chr2882.
3'-AMP <=> Adenosine. 3'-AMP + H2O <=> Adenosine + Orthophosphate (R01562, EC 3.1.3.6). Catalysed by 2',3'-cyclic-nucleotide 2'-phosphodiesterase / 3'-nucleotidase: C770_GR4Chr1663; 5'/3'-nucleotidase: C770_GR4Chr1552.
2',3'-Cyclic UMP <=> 3'-UMP. 2',3'-Cyclic UMP + H2O <=> 3'-UMP (R03538, EC 3.1.4.16). Catalysed by 2',3'-cyclic-nucleotide 2'-phosphodiesterase / 3'-nucleotidase: C770_GR4Chr1663; 2',3'-cyclic-nucleotide 2'-phosphodiesterase: C770_GR4Chr2882.
3'-UMP <=> Uridine. 3'-UMP + H2O <=> Uridine + Orthophosphate (R01877, EC 3.1.3.6). Catalysed by 2',3'-cyclic-nucleotide 2'-phosphodiesterase / 3'-nucleotidase: C770_GR4Chr1663; 5'/3'-nucleotidase: C770_GR4Chr1552.
Carbamate <=> Carbamoyl phosphate. ATP + Carbamate <=> ADP + Carbamoyl phosphate (R01395, EC 2.7.2.2, 6.3.5.5). Catalysed by carbamate kinase: C770_GR4pC1120; carbamoyl-phosphate synthase large subunit: C770_GR4Chr1601, C770_GR4pD0844; carbamoyl-phosphate synthase small subunit: C770_GR4Chr2426.
D-Allose <=> D-Allose 6-phosphate. ATP + D-Allose <=> ADP + D-Allose 6-phosphate (R03576, EC 2.7.1.55). Catalysed by allose kinase: C770_GR4Chr3286.
D-Allose 6-phosphate <=> D-Allulose 6-phosphate (R09030, EC 5.3.1.6). Catalysed by ribose 5-phosphate isomerase B: C770_GR4pD1231.
L-Selenocysteine <=> L-Alanine + Hydrogen selenide. L-Selenocysteine + Reduced acceptor <=> Hydrogen selenide + L-Alanine + Acceptor (R03599, EC 4.4.1.16). Catalysed by cysteine desulfurase / selenocysteine lyase: C770_GR4Chr1784.
Hydrogen selenide <=> Selenophosphoric acid. ATP + Hydrogen selenide + H2O <=> AMP + Selenophosphoric acid + Orthophosphate (R03595, EC 2.7.9.3). Catalysed by selenide, water dikinase: C770_GR4pC1427.
Selenophosphoric acid <=> L-Selenocysteinyl-tRNA(Sec). L-Seryl-tRNA(Sec) + Selenophosphoric acid <=> L-Selenocysteinyl-tRNA(Sec) + Orthophosphate (R08219, EC 2.9.1.1). Catalysed by L-seryl-tRNA(Ser) seleniumtransferase: C770_GR4pC1441.
5,6-Dihydroxyindole <=> Indole-5,6-quinone. 2 5,6-Dihydroxyindole + Oxygen <=> 2 Indole-5,6-quinone + 2 H2O (R04884, EC 1.14.18.1). Catalysed by tyrosinase: C770_GR4pB025.
2-Dehydro-3-deoxy-L-fuconate <=> L-Fuconate. L-Fuconate <=> 2-Dehydro-3-deoxy-L-fuconate + H2O (R03688, EC 4.2.1.68). Catalysed by L-fuconate dehydratase: C770_GR4pD0882.
Phylloquinone <=> Phylloquinol. Phylloquinone + NADH + H+ <=> Phylloquinol + NAD+ (R03816, EC 1.6.5.2). Catalysed by NAD(P)H dehydrogenase (quinone): C770_GR4Chr3045; NAD(P)H dehydrogenase (quinone): C770_GR4Chr1674, C770_GR4pC0310; NAD(P)H dehydrogenase (quinone): C770_GR4Chr2136.
Glutaminyl-tRNA <=> L-Glutamyl-tRNA(Gln). Glutaminyl-tRNA + L-Glutamate + Orthophosphate + ADP <=> L-Glutamyl-tRNA(Gln) + L-Glutamine + ATP + H2O (R03905, EC 6.3.5.7). Catalysed by aspartyl-tRNA(Asn)/glutamyl-tRNA(Gln) amidotransferase subunit A: C770_GR4Chr0210, C770_GR4Chr1327, C770_GR4Chr3232; aspartyl-tRNA(Asn)/glutamyl-tRNA(Gln) amidotransferase subunit B: C770_GR4Chr1329; aspartyl-tRNA(Asn)/glutamyl-tRNA(Gln) amidotransferase subunit C: C770_GR4Chr1326.
2',3'-Cyclic CMP <=> 3'-CMP. 2',3'-Cyclic CMP + H2O <=> 3'-CMP (R03929, EC 3.1.4.16). Catalysed by 2',3'-cyclic-nucleotide 2'-phosphodiesterase / 3'-nucleotidase: C770_GR4Chr1663; 2',3'-cyclic-nucleotide 2'-phosphodiesterase: C770_GR4Chr2882.
3'-CMP <=> Cytidine. 3'-CMP + H2O <=> Cytidine + Orthophosphate (R02370, EC 3.1.3.6). Catalysed by 2',3'-cyclic-nucleotide 2'-phosphodiesterase / 3'-nucleotidase: C770_GR4Chr1663; 5'/3'-nucleotidase: C770_GR4Chr1552.
2-Hydroxyglutarate <=> 2-Hydroxyglutaryl-CoA. Acetyl-CoA + 2-Hydroxyglutarate <=> Acetate + 2-Hydroxyglutaryl-CoA (R04000, EC 2.8.3.12). Catalysed by glutaconate CoA-transferase, subunit A: C770_GR4pC0062, C770_GR4pD0125; glutaconate CoA-transferase, subunit B: C770_GR4pC0063, C770_GR4pD0124.
3-Hydroxyisovaleryl-CoA <=> 3-Methylcrotonyl-CoA. 3-Hydroxyisovaleryl-CoA <=> 3-Methylcrotonyl-CoA + H2O (R04137, EC 4.2.1.17). Catalysed by enoyl-CoA hydratase: C770_GR4Chr0375; 3-hydroxyacyl-CoA dehydrogenase / enoyl-CoA hydratase / 3-hydroxybutyryl-CoA epimerase: C770_GR4Chr0529.
2-Aminoethylphosphonate <=> Phosphonoacetaldehyde. 2-Aminoethylphosphonate + Pyruvate <=> Phosphonoacetaldehyde + L-Alanine (R04152, EC 2.6.1.37). Catalysed by 2-aminoethylphosphonate-pyruvate transaminase: C770_GR4pD0608.
Globoside <=> alpha-D-Galactosyl-(1->4)-beta-D-galactosyl-(1->4)-beta-D-glucosyl-(1<->1)-ceramide. alpha-D-Galactosyl-(1->4)-beta-D-galactosyl-(1->4)-beta-D-glucosyl-(1<->1)-ceramide + N-Acetyl-D-galactosamine <=> Globoside + H2O (R04184, EC 3.2.1.52). Catalysed by hexosaminidase: C770_GR4pD0752.
alpha-D-Galactosyl-(1->4)-beta-D-galactosyl-(1->4)-beta-D-glucosyl-(1<->1)-ceramide <=> Lactosylceramide. alpha-D-Galactosyl-(1->4)-beta-D-galactosyl-(1->4)-beta-D-glucosyl-(1<->1)-ceramide + H2O <=> D-Galactose + Lactosylceramide (R03618, EC 3.2.1.22). Catalysed by alpha-galactosidase: C770_GR4pD0055, C770_GR4pD0060.
(2S,3S)-3-Hydroxy-2-methylbutanoyl-CoA <=> 2-Methylacetoacetyl-CoA. (2S,3S)-3-Hydroxy-2-methylbutanoyl-CoA + NAD+ <=> 2-Methylacetoacetyl-CoA + NADH + H+ (R04203, EC 1.1.1.35). Catalysed by 3-hydroxyacyl-CoA dehydrogenase / enoyl-CoA hydratase / 3-hydroxybutyryl-CoA epimerase: C770_GR4Chr0529.
(2S,3S)-3-Hydroxy-2-methylbutanoyl-CoA <=> 2-Methylbut-2-enoyl-CoA. (2S,3S)-3-Hydroxy-2-methylbutanoyl-CoA <=> 2-Methylbut-2-enoyl-CoA + H2O (R04204, EC 4.2.1.17). Catalysed by enoyl-CoA hydratase: C770_GR4Chr0375; 3-hydroxyacyl-CoA dehydrogenase / enoyl-CoA hydratase / 3-hydroxybutyryl-CoA epimerase: C770_GR4Chr0529.
2-Methylbut-2-enoyl-CoA <=> (S)-2-Methylbutanoyl-CoA. (S)-2-Methylbutanoyl-CoA + Acceptor <=> 2-Methylbut-2-enoyl-CoA + Reduced acceptor (R03172, EC 1.3.8.7). Catalysed by acyl-CoA dehydrogenase: C770_GR4Chr2310.
(1E)-4-Oxobut-1-ene-1,2,4-tricarboxylate <=> (1E,3E)-4-Hydroxybuta-1,3-diene-1,2,4-tricarboxylate (R07839, EC 5.3.2.8). Catalysed by 4-oxalomesaconate tautomerase: C770_GR4Chr1821.
trans-3-Hydroxy-L-proline <=> 1-Pyrroline-2-carboxylate. trans-3-Hydroxy-L-proline <=> 1-Pyrroline-2-carboxylate + H2O (R04374, EC 4.2.1.77). Catalysed by trans-L-3-hydroxyproline dehydratase: C770_GR4pD1327.
4-Carboxy-4-hydroxy-2-oxoadipate <=> (1E)-4-Oxobut-1-ene-1,2,4-tricarboxylate. 4-Carboxy-4-hydroxy-2-oxoadipate <=> (1E)-4-Oxobut-1-ene-1,2,4-tricarboxylate + H2O (R04478, EC 4.2.1.83). Catalysed by 4-oxalomesaconate hydratase: C770_GR4Chr1815.
N-Acetyl-D-galactosaminyl-(N-acetylneuraminyl)-D-galactosyl-D-glucosylceramide <=> GM3. N-Acetyl-D-galactosaminyl-(N-acetylneuraminyl)-D-galactosyl-D-glucosylceramide + H2O <=> GM3 + N-Acetyl-D-galactosamine (R04586, EC 3.2.1.52). Catalysed by hexosaminidase: C770_GR4pD0752.
Phenylpropanoate <=> cis-3-(Carboxy-ethyl)-3,5-cyclo-hexadiene-1,2-diol. Phenylpropanoate + Oxygen + NADH + H+ <=> cis-3-(Carboxy-ethyl)-3,5-cyclo-hexadiene-1,2-diol + NAD+ (R06782, EC 1.14.12.19). Catalysed by 3-phenylpropionate/trans-cinnamate dioxygenase ferredoxin reductase component: C770_GR4Chr0788, C770_GR4Chr2625, C770_GR4Chr2629, C770_GR4pD1028; 3-phenylpropionate/trans-cinnamate dioxygenase ferredoxin component: C770_GR4Chr2628, C770_GR4pD1029.
5-Hydroxyindoleacetaldehyde <=> 5-Hydroxyindoleacetate. 5-Hydroxyindoleacetaldehyde + NAD+ + H2O <=> 5-Hydroxyindoleacetate + H+ + NADH (R04903, EC 1.2.1.3). Catalysed by aldehyde dehydrogenase (NAD+): C770_GR4Chr2605, C770_GR4pC0382, C770_GR4pD0774.
L-Selenocysteine <=> L-Selenocystathionine. O-Phosphorylhomoserine + L-Selenocysteine <=> L-Selenocystathionine + Orthophosphate (R04944, EC 2.5.1.48). Catalysed by cystathionine gamma-synthase: C770_GR4Chr0084.
L-Selenocystathionine <=> Selenohomocysteine. L-Selenocystathionine + H2O <=> Selenohomocysteine + Ammonia + Pyruvate (R04941, EC 4.4.1.13). Catalysed by cysteine-S-conjugate beta-lyase: C770_GR4Chr1497.
Selenohomocysteine <=> L-Selenomethionine. Selenohomocysteine + 5-Methyltetrahydropteroyltri-L-glutamate <=> L-Selenomethionine + Tetrahydropteroyltri-L-glutamate (R09365, EC 2.1.1.13). Catalysed by 5-methyltetrahydrofolate--homocysteine methyltransferase: C770_GR4Chr2026, C770_GR4Chr2041, C770_GR4Chr3117.
L-Selenomethionine <=> Methaneselenol. L-Selenomethionine + H2O <=> Methaneselenol + Ammonia + 2-Oxobutanoate (R04770, EC 4.4.1.11). Catalysed by methionine-gamma-lyase: C770_GR4Chr2337.
L-Selenomethionine <=> Selenomethionyl-tRNA(Met). ATP + L-Selenomethionine + tRNA(Met) <=> AMP + Diphosphate + Selenomethionyl-tRNA(Met) (R04773, EC 6.1.1.10). Catalysed by methionyl-tRNA synthetase: C770_GR4Chr1632.
L-Selenocysteine <=> L-Selenocystathionine. O-Succinyl-L-homoserine + L-Selenocysteine <=> L-Selenocystathionine + Succinate (R04946, EC 2.5.1.48). Catalysed by cystathionine gamma-synthase: C770_GR4Chr0084.
GA2 <=> Lactosylceramide. GA2 + H2O <=> Lactosylceramide + N-Acetyl-D-galactosamine (R03492, EC 3.2.1.52). Catalysed by hexosaminidase: C770_GR4pD0752.
2',3'-Cyclic GMP <=> Guanosine 3'-phosphate. 2',3'-Cyclic GMP + H2O <=> Guanosine 3'-phosphate (R05135, EC 3.1.4.16). Catalysed by 2',3'-cyclic-nucleotide 2'-phosphodiesterase / 3'-nucleotidase: C770_GR4Chr1663; 2',3'-cyclic-nucleotide 2'-phosphodiesterase: C770_GR4Chr2882.
Guanosine 3'-phosphate <=> Guanosine. Guanosine 3'-phosphate + H2O <=> Guanosine + Orthophosphate (R02148, EC 3.1.3.6). Catalysed by 2',3'-cyclic-nucleotide 2'-phosphodiesterase / 3'-nucleotidase: C770_GR4Chr1663; 5'/3'-nucleotidase: C770_GR4Chr1552.
trans-3-Chloroacrylic acid <=> trans-3-Chloroallyl aldehyde. trans-3-Chloroallyl aldehyde + H2O <=> trans-3-Chloroacrylic acid + 2 H+ (R05237, EC 1.2.1.3). Catalysed by aldehyde dehydrogenase (NAD+): C770_GR4Chr2605, C770_GR4pC0382, C770_GR4pD0774.
trans-3-Chloroallyl aldehyde <=> trans-3-Chloro-2-propene-1-ol. trans-3-Chloro-2-propene-1-ol + NAD+ <=> trans-3-Chloroallyl aldehyde + NADH + H+ (R05233, EC 1.1.1.1). Catalysed by alcohol dehydrogenase: C770_GR4Chr0973; S-(hydroxymethyl)glutathione dehydrogenase / alcohol dehydrogenase: C770_GR4Chr1411, C770_GR4pD1419; alcohol dehydrogenase, propanol-preferring: C770_GR4pC0685, C770_GR4pC1168.
cis-3-Chloroacrylic acid <=> cis-3-Chloroallyl aldehyde. cis-3-Chloroallyl aldehyde + H2O <=> cis-3-Chloroacrylic acid + 2 H+ (R05238, EC 1.2.1.3). Catalysed by aldehyde dehydrogenase (NAD+): C770_GR4Chr2605, C770_GR4pC0382, C770_GR4pD0774.
cis-3-Chloroallyl aldehyde <=> cis-3-Chloro-2-propene-1-ol. cis-3-Chloro-2-propene-1-ol + NAD+ <=> cis-3-Chloroallyl aldehyde + NADH + H+ (R05234, EC 1.1.1.1). Catalysed by alcohol dehydrogenase: C770_GR4Chr0973; S-(hydroxymethyl)glutathione dehydrogenase / alcohol dehydrogenase: C770_GR4Chr1411, C770_GR4pD1419; alcohol dehydrogenase, propanol-preferring: C770_GR4pC0685, C770_GR4pC1168.
Chloroacetic acid <=> Chloroacetaldehyde. Chloroacetaldehyde + NAD+ + H2O <=> Chloroacetic acid + NADH + H+ (R05286, EC 1.2.1.3). Catalysed by aldehyde dehydrogenase (NAD+): C770_GR4Chr2605, C770_GR4pC0382, C770_GR4pD0774.
Chloroacetic acid <=> Glycolate. Chloroacetic acid + H2O <=> Glycolate + Hydrochloric acid (R05287, EC 3.8.1.2). Catalysed by 2-haloacid dehalogenase: C770_GR4Chr0927, C770_GR4Chr0971, C770_GR4pC0378.
cis-2-Chloro-4-carboxymethylenebut-2-en-1,4-olide <=> 2-Chloromaleylacetate. cis-2-Chloro-4-carboxymethylenebut-2-en-1,4-olide + H2O <=> 2-Chloromaleylacetate (R05511, EC 3.1.1.45). Catalysed by carboxymethylenebutenolidase: C770_GR4Chr0758.
4-Chlorocatechol <=> 5-Chloro-2-hydroxymuconic semialdehyde. 4-Chlorocatechol + Oxygen <=> 5-Chloro-2-hydroxymuconic semialdehyde (R05406, EC 1.13.11.2). Catalysed by catechol 2,3-dioxygenase: C770_GR4Chr0989.
Biuret <=> Urea-1-carboxylate. Biuret + H2O <=> Urea-1-carboxylate + Ammonia (R05563, EC 3.5.1.84). Catalysed by biuret amidohydrolase: C770_GR4Chr2690.
Cobalt-precorrin 3 <=> Cobalt-precorrin 4. Cobalt-precorrin 3 + S-Adenosyl-L-methionine <=> Cobalt-precorrin 4 + S-Adenosyl-L-homocysteine (R05809, EC 2.1.1.131). Catalysed by precorrin-3B C17-methyltransferase / cobalt-factor III methyltransferase: C770_GR4Chr3050.
L-Allothreonine <=> Glycine. L-Allothreonine <=> Glycine + Acetaldehyde (R06171, EC 4.1.2.48). Catalysed by threonine aldolase: C770_GR4Chr2939.
(R,R)-Tartaric acid <=> 2-Hydroxy-3-oxosuccinate. (R,R)-Tartaric acid + NAD+ <=> 2-Hydroxy-3-oxosuccinate + NADH + H+ (R06180, EC 1.1.1.93). Catalysed by tartrate dehydrogenase/decarboxylase / D-malate dehydrogenase: C770_GR4pC0381.
4-Fluoromuconolactone <=> 2-Maleylacetate. 4-Fluoromuconolactone + H2O <=> 2-Maleylacetate + Hydrofluoric acid (R08121, EC 3.1.1.45). Catalysed by carboxymethylenebutenolidase: C770_GR4Chr0758.
FADH2 <=> FAD. FADH2 + NAD+ <=> FAD + NADH + H+ (R09748, EC 1.5.1.36). Catalysed by flavin-dependent trigonelline monooxygenase, reductase component: C770_GR4pC1059.
1D-chiro-Inositol <=> 1-Keto-D-chiro-inositol. 1D-chiro-Inositol + NAD+ <=> 1-Keto-D-chiro-inositol + NADH + H+ (R09951, EC 1.1.1.369). Catalysed by myo-inositol 2-dehydrogenase / D-chiro-inositol 1-dehydrogenase: C770_GR4pC0354, C770_GR4pD0398.
1-Keto-D-chiro-inositol <=> 2,4,6/3,5-Pentahydroxycyclohexanone (R09952, EC 5.3.99.11). Catalysed by 2-keto-myo-inositol isomerase: C770_GR4pD0199.
Linamarin <=> Acetone cyanohydrin. Linamarin + H2O <=> Acetone cyanohydrin + beta-D-Glucose (R10040, EC 3.2.1.21). Catalysed by beta-glucosidase: C770_GR4Chr3019.
2-Dehydro-3-deoxy-L-fuconate <=> 2,4-Diketo-3-deoxy-L-fuconate. 2-Dehydro-3-deoxy-L-fuconate + NAD+ <=> 2,4-Diketo-3-deoxy-L-fuconate + NADH + H+ (R10690, EC 1.1.1.434). Catalysed by 2-dehydro-3-deoxy-L-fuconate 4-dehydrogenase: C770_GR4pD0884.
Propane-1,2-diol <=> Hydroxyacetone. Propane-1,2-diol + NAD+ <=> Hydroxyacetone + NADH + H+ (R10717, EC 1.1.1.6). Catalysed by glycerol dehydrogenase: C770_GR4Chr2652.
(S)-2-Aminobutanoate <=> 2-Oxobutanoate. (S)-2-Aminobutanoate + 2-Oxoglutarate <=> 2-Oxobutanoate + L-Glutamate (R10991, EC 2.6.1.42). Catalysed by branched-chain amino acid aminotransferase: C770_GR4Chr0228, C770_GR4Chr0974.
(S)-2-Aminobutanoate <=> gamma-L-Glutamyl-L-2-aminobutyrate. ATP + L-Glutamate + (S)-2-Aminobutanoate <=> ADP + Orthophosphate + gamma-L-Glutamyl-L-2-aminobutyrate (R10993, EC 6.3.2.2). Catalysed by glutamate---cysteine ligase: C770_GR4Chr0766.
gamma-L-Glutamyl-L-2-aminobutyrate <=> Ophthalmate. ATP + gamma-L-Glutamyl-L-2-aminobutyrate + Glycine <=> ADP + Orthophosphate + Ophthalmate (R10994, EC 6.3.2.3). Catalysed by glutathione synthase: C770_GR4Chr0346, C770_GR4pD0556.
H. pylori KDO2-lipid IVA <=> Stearoyl-KDO2-lipid IVA. Octadecanoyl-[acyl-carrier protein] + H. pylori KDO2-lipid IVA <=> Stearoyl-KDO2-lipid IVA + Acyl-carrier protein (R12193, EC 2.3.1.-). Catalysed by Kdo2-lipid IVA lauroyltransferase/acyltransferase: C770_GR4Chr1991.
Acyl-[acyl-carrier protein] <=> Acyl phosphate. Acyl-[acyl-carrier protein] + Orthophosphate <=> Acyl phosphate + Acyl-carrier protein (R12240, EC 2.3.1.274). Catalysed by phosphate acyltransferase: C770_GR4Chr1234.
Daidzin <=> Daidzein. Daidzin + H2O <=> Daidzein + beta-D-Glucose (R13051, EC 3.2.1.21). Catalysed by beta-glucosidase: C770_GR4Chr3019.
Acyl-[acyl-carrier protein] + Malonyl-[acyl-carrier protein] <=> 3-Oxoacyl-[acyl-carrier protein] + CO2 + Acyl-carrier protein (R02768, EC 2.3.1.179, 2.3.1.41). Catalysed by 3-oxoacyl-[acyl-carrier-protein] synthase I: C770_GR4Chr0255; 3-oxoacyl-[acyl-carrier-protein] synthase II: C770_GR4Chr1154, C770_GR4Chr1993, C770_GR4Chr1994.

[Other genes on the map]
C770_GR4pC0730: cytochrome c oxidase, cbb3-type, subunit I [K00404; EC 7.1.1.9]
C770_GR4pC1071: cytochrome c oxidase, cbb3-type, subunit I [K00404; EC 7.1.1.9]
C770_GR4pC1198: cytochrome c oxidase, cbb3-type, subunit I [K00404; EC 7.1.1.9]
C770_GR4pC0731: cytochrome c oxidase, cbb3-type, subunit II [K00405]
C770_GR4pC1070: cytochrome c oxidase, cbb3-type, subunit II [K00405]
C770_GR4pC1197: cytochrome c oxidase, cbb3-type, subunit II [K00405]
C770_GR4pC0733: cytochrome c oxidase, cbb3-type, subunit III [K00406]
C770_GR4pC1068: cytochrome c oxidase, cbb3-type, subunit III [K00406]
C770_GR4pC1195: cytochrome c oxidase, cbb3-type, subunit III [K00406]
C770_GR4pC0732: Cbb3-type cytochrome oxidase, subunit 3 [K00407]
C770_GR4pC1069: Cbb3-type cytochrome oxidase, subunit 3 [K00407]
C770_GR4pC1196: Cbb3-type cytochrome oxidase, subunit 3 [K00407]
C770_GR4Chr1874: ubiquinol-cytochrome c reductase, iron-sulfur subunit [K00411; EC 7.1.1.8]
C770_GR4pA178: Rieske Fe-S protein [K00411; EC 7.1.1.8]
C770_GR4Chr1873: Cytochrome b subunit of the bc complex [K00412]
C770_GR4Chr1872: Cytochrome c1 [K00413]
C770_GR4Chr0832: F0F1-type ATP synthase, subunit a [K02108]
C770_GR4Chr0834: F0F1-type ATP synthase, subunit b [K02109]
C770_GR4Chr0835: F0F1-type ATP synthase, subunit b [K02109]
C770_GR4Chr0833: F0F1-type ATP synthase, subunit c/Archaeal/vacuolar-type H+-ATPase, subunit K [K02110]
C770_GR4Chr3173: proton translocating ATP synthase, F1 alpha subunit [K02111; EC 7.1.2.2, 7.2.2.1]
C770_GR4Chr3171: ATP synthase, F1 beta subunit [K02112; EC 7.1.2.2, 7.2.2.1]
C770_GR4Chr3174: ATP synthase, F1 delta subunit [K02113]
C770_GR4Chr3170: ATP synthase, F1 epsilon subunit (delta in mitochondria) [K02114]
C770_GR4Chr3172: ATP synthase, F1 gamma subunit [K02115]
C770_GR4Chr0907: Cytochrome oxidase assembly factor [K02258]
C770_GR4Chr0904: cytochrome c oxidase, subunit I [K02274; EC 7.1.1.9]
C770_GR4Chr2618: cytochrome c oxidase, subunit I [K02274; EC 7.1.1.9]
C770_GR4Chr0903: cytochrome c oxidase, subunit II [K02275; EC 7.1.1.9]
C770_GR4Chr2617: Heme/copper-type cytochrome/quinol oxidase, subunit 2 [K02275; EC 7.1.1.9]
C770_GR4pD0638: Heme/copper-type cytochrome/quinol oxidase, subunit 2 [K02275; EC 7.1.1.9]
C770_GR4Chr0908: Heme/copper-type cytochrome/quinol oxidase, subunit 3 [K02276; EC 7.1.1.9]
C770_GR4Chr2619: Heme/copper-type cytochrome/quinol oxidase, subunit 3 [K02276; EC 7.1.1.9]
C770_GR4Chr2620: Heme/copper-type cytochrome/quinol oxidase, subunit 3 [K02276; EC 7.1.1.9]
C770_GR4Chr2621: putative small integral membrane protein [K02277; EC 7.1.1.9]
C770_GR4pD0297: cytochrome o ubiquinol oxidase, subunit III [K02299]
C770_GR4pD0296: cytochrome o ubiquinol oxidase subunit IV [K02300]
C770_GR4Chr0484: Fucose dissimilation pathway protein FucU [K02431; EC 5.1.3.29]
C770_GR4pD0773: Fucose dissimilation pathway protein FucU [K02431; EC 5.1.3.29]
C770_GR4Chr2238: Cell division protein FtsI/penicillin-binding protein 2 [K03587; EC 3.4.16.4]
C770_GR4pC0086: Cell division protein FtsI/penicillin-binding protein 2 [K03587; EC 3.4.16.4]
C770_GR4Chr3361: monofunctional biosynthetic peptidoglycan transglycosylase [K03814; EC 2.4.99.28]
C770_GR4Chr2132: NADH dehydrogenase, FAD-containing subunit [K03885; EC 1.6.5.9]
C770_GR4pC0139: NADH dehydrogenase, FAD-containing subunit [K03885; EC 1.6.5.9]
C770_GR4pC0202: NADH dehydrogenase, FAD-containing subunit [K03885; EC 1.6.5.9]
C770_GR4pD0437: NADH dehydrogenase, FAD-containing subunit [K03885; EC 1.6.5.9]
C770_GR4Chr0184: penicillin-binding protein, 1A family [K05366; EC 2.4.99.28, 3.4.16.4]
C770_GR4Chr1015: bifunctional penicillin-binding protein, 1A family [K05366; EC 2.4.99.28, 3.4.16.4]
C770_GR4Chr1342: bifunctional penicillin-binding protein, 1A family [K05366; EC 2.4.99.28, 3.4.16.4]
C770_GR4pC0087: bifunctional penicillin-binding protein, 1A family [K05366; EC 2.4.99.28, 3.4.16.4]
C770_GR4pC0339: penicillin-binding protein, 1A family [K05366; EC 2.4.99.28, 3.4.16.4]
C770_GR4pD0778: penicillin-binding protein 1C [K05367; EC 2.4.99.28]
C770_GR4Chr0892: D-alanyl-D-alanine carboxypeptidase [K07258; EC 3.4.16.4]
C770_GR4Chr1636: D-alanyl-D-alanine carboxypeptidase [K07258; EC 3.4.16.4]
C770_GR4Chr0229: Cytochrome c2 [K08738]
C770_GR4Chr2616: Cytochrome c2 [K08738]
C770_GR4pC0566: hypothetical protein [K08738]
C770_GR4pC0777: Cytochrome c2 [K08738]
C770_GR4pD1417: Cytochrome c2 [K08738]
C770_GR4pD0636: cytochrome c oxidase, subunit I [K15408; EC 7.1.1.9]
C770_GR4pC0690: Putative lipid carrier protein [K24843]
C770_GR4pC0041: N1-citryl-N4-acetyl-N4-hydroxy-1-aminopropane synthase [K28695; EC 6.3.2.-]

[Modules complete in this genome]
Valine/isoleucine biosynthesis, pyruvate => valine / 2-oxobutanoate => isoleucine (M00019)
Serine biosynthesis, glycerate-3P => serine (M00020)
Cysteine biosynthesis, serine => cysteine (M00021)
Shikimate pathway, phosphoenolpyruvate + erythrose-4P => chorismate (M00022)
Tryptophan biosynthesis, chorismate => tryptophan (M00023)
Phenylalanine biosynthesis, chorismate => phenylpyruvate => phenylalanine (M00024)
Tetrahydrofolate biosynthesis, GTP => THF (M00126)
Histidine biosynthesis, PRPP => histidine (M00026)
Ornithine biosynthesis, glutamate => ornithine (M00028)
Pyrimidine degradation, uracil => beta-alanine, thymine => 3-aminoisobutanoate (M00046)
De novo purine biosynthesis, PRPP + glutamine => IMP (M00048)
Adenine ribonucleotide biosynthesis, IMP => ADP,ATP (M00049)
Guanine ribonucleotide biosynthesis, IMP => GDP,GTP (M00050)
Pyrimidine ribonucleotide biosynthesis, UMP => UDP/UTP,CDP/CTP (M00052)
Cytochrome c oxidase, cbb3-type (M00156)
Polyamine biosynthesis, arginine => ornithine => putrescine (M00134)
Leucine degradation, leucine => acetoacetate + acetyl-CoA (M00036)
Tyrosine biosynthesis, chorismate => arogenate => tyrosine (M00040)
beta-Oxidation, acyl-CoA synthesis (M00086)
Glucuronate degradation, glucuronate => pyruvate + glyceraldehyde-3P (M00061)
C1-unit interconversion, prokaryotes (M00140)
Tyrosine degradation, tyrosine => homogentisate (M00044)
Histidine degradation, histidine => N-formiminoglutamate => glutamate (M00045)
NADH:quinone oxidoreductase, prokaryotes (M00144)
Succinate dehydrogenase, prokaryotes (M00149)
Citrate cycle, first carbon oxidation, oxaloacetate => 2-oxoglutarate (M00010)
Citrate cycle, second carbon oxidation, 2-oxoglutarate => oxaloacetate (M00011)
Glyoxylate cycle (M00012)
Glycolysis, core module involving three-carbon compounds (M00002)
Gluconeogenesis, oxaloacetate => fructose-6P (M00003)
Pentose phosphate pathway (Pentose phosphate cycle) (M00004)
PRPP biosynthesis, ribose-5P => PRPP (M00005)
Pentose phosphate pathway, oxidative phase, glucose-6P => ribulose-5P (M00006)
NAD biosynthesis, aspartate => quinolinate => NAD (M00115)
Glutathione biosynthesis, glutamate => glutathione (M00118)
Pentose phosphate pathway, non-oxidative phase, fructose-6P => ribose-5P (M00007)
Entner-Doudoroff pathway, glucose-6P => glyceraldehyde-3P + pyruvate (M00008)
Citrate cycle (TCA cycle, Krebs cycle) (M00009)
Proline biosynthesis, glutamate => proline (M00015)
Lysine biosynthesis, succinyl-DAP pathway, aspartate => lysine (M00016)
Methionine biosynthesis, aspartate => homoserine => methionine (M00017)
Threonine biosynthesis, aspartate => homoserine => threonine (M00018)
Coenzyme A biosynthesis, pantothenate => CoA (M00120)
Propanoyl-CoA metabolism, propanoyl-CoA => succinyl-CoA (M00741)
Denitrification, nitrate => nitrogen (M00529)
Purine degradation, xanthine => urea (M00546)
Cytochrome bc1 complex respiratory unit (M00151)
Cytochrome c oxidase, prokaryotes (M00155)
UDP-Glc biosynthesis, Glc => UDP-Glc (M00549)
Galactonate degradation, De Ley-Doudoroff pathway, galactonate => glycerate-3P (M00552)
Betaine biosynthesis, choline => betaine (M00555)
Glycine cleavage system (M00621)
Cytochrome o ubiquinol oxidase (M00417)
Assimilatory nitrate reduction, nitrate => ammonia (M00531)
Trehalose biosynthesis, D-glucose-1P => trehalose (M00565)
Isoleucine biosynthesis, threonine => 2-oxobutanoate => isoleucine (M00570)
F-type ATPase, prokaryotes and chloroplasts (M00157)
Phosphate acetyltransferase-acetate kinase pathway, acetyl-CoA => acetate (M00579)
Leucine biosynthesis, 2-oxoisovalerate => 2-oxoisocaproate (M00432)
Fatty acid biosynthesis, initiation (M00082)
Fatty acid biosynthesis, elongation (M00083)
Pyruvate oxidation, pyruvate => acetyl-CoA (M00307)
Phosphatidylcholine (PC) biosynthesis, PE => PC (M00091)
Phosphatidylethanolamine (PE) biosynthesis, PA => PS => PE (M00093)
Reductive pentose phosphate cycle (Calvin cycle) (M00165)
CAM (Crassulacean acid metabolism), light (M00169)
Nitrogen fixation, nitrogen => ammonia (M00175)
Arginine biosynthesis, ornithine => arginine (M00844)
dTDP-L-Rha biosynthesis, Glc-1P => dTDP-L-Rha (M00793)
Glycogen biosynthesis, glucose-1P => glycogen/starch (M00854)
Lipoic acid biosynthesis, plants and bacteria, octanoyl-ACP => dihydrolipoyl-E2/H (M00881)
Molybdenum cofactor biosynthesis, GTP => molybdenum cofactor (M00880)
Betaine degradation, bacteria, betaine => pyruvate (M00975)
Proline degradation, proline => glutamate (M00970)
Guanine ribonucleotide degradation, GMP => Urate (M00959)
Cobalamin biosynthesis, aerobic, uroporphyrinogen III => precorrin 2 => cobyrinate a,c-diamide (M00925)
UDP-GlcNAc biosynthesis, prokaryotes, Fru-6P => UDP-GlcNAc (M00909)
Adenine ribonucleotide degradation, AMP => Urate (M00958)
Ectoine degradation, ectoine => aspartate (M00919)
UDP-MurNAc biosynthesis, Fru-6P => UDP-MurNAc (M00995)
UDP-Xyl/L-Ara biosynthesis, UDP-Glc => UDP-Xyl => UDP-L-Ala (M00997)
UDP-GlcA/GalA biosynthesis, UDP-Glc => UDP-GlcA => UDP-GalA (M00999)

[Related pathways]
Glycolysis / Gluconeogenesis; Citrate cycle (TCA cycle); Pentose phosphate pathway; Pentose and glucuronate interconversions; Fructose and mannose metabolism; Galactose metabolism; Ascorbate and aldarate metabolism; Fatty acid biosynthesis; Fatty acid degradation; Ubiquinone and other terpenoid-quinone biosynthesis; Oxidative phosphorylation; Arginine biosynthesis; Purine metabolism; Pyrimidine metabolism; Alanine, aspartate and glutamate metabolism; Glycine, serine and threonine metabolism; Monobactam biosynthesis; Cysteine and methionine metabolism; Valine, leucine and isoleucine degradation; Valine, leucine and isoleucine biosynthesis; Lysine biosynthesis; Lysine degradation; Arginine and proline metabolism; Carbapenem biosynthesis; Histidine metabolism; Tyrosine metabolism; Phenylalanine metabolism; Chlorocyclohexane and chlorobenzene degradation; Benzoate degradation; Fluorobenzoate degradation; Tryptophan metabolism; Phenylalanine, tyrosine and tryptophan biosynthesis; Novobiocin biosynthesis; beta-Alanine metabolism; Taurine and hypotaurine metabolism; Phosphonate and phosphinate metabolism; Selenocompound metabolism; Cyanoamino acid metabolism; D-Amino acid metabolism; Glutathione metabolism; Starch and sucrose metabolism; Other glycan degradation; Amino sugar and nucleotide sugar metabolism; Streptomycin biosynthesis; Polyketide sugar unit biosynthesis; Acarbose and validamycin biosynthesis; Lipopolysaccharide biosynthesis; O-Antigen nucleotide sugar biosynthesis; Exopolysaccharide biosynthesis; Peptidoglycan biosynthesis; Teichoic acid biosynthesis; Glycerolipid metabolism; Inositol phosphate metabolism; Glycerophospholipid metabolism; Sphingolipid metabolism; Pyruvate metabolism; Xylene degradation; Toluene degradation; Chloroalkane and chloroalkene degradation; Naphthalene degradation; Aminobenzoate degradation; Glyoxylate and dicarboxylate metabolism; Nitrotoluene degradation; Propanoate metabolism; Styrene degradation; Butanoate metabolism; C5-Branched dibasic acid metabolism; One carbon pool by folate; Methane metabolism; Carbon fixation by Calvin cycle; Other carbon fixation pathways; Thiamine metabolism; Riboflavin metabolism; Vitamin B6 metabolism; Nicotinate and nicotinamide metabolism; Pantothenate and CoA biosynthesis; Biotin metabolism; Lipoic acid metabolism; Folate biosynthesis; Atrazine degradation; Porphyrin metabolism; Terpenoid backbone biosynthesis; Carotenoid biosynthesis; Pinene, camphor and geraniol degradation; Nitrogen metabolism; Sulfur metabolism; Caprolactam degradation; Degradation of flavonoids; Biosynthesis of various plant secondary metabolites; Biosynthesis of unsaturated fatty acids; Biosynthesis of siderophore group nonribosomal peptides
